Cardiolipin Biosynthesis CL(18:4(6Z,9Z,12Z,15Z)/22:5(4Z,7Z,10Z,13Z,16Z)/18:2(9Z,12Z)/22:5(7Z,10Z,13Z,16Z,19Z)) (SMP0661095)

Organism: Rattus norvegicus
Category: Metabolite Pathway / Metabolic

Summary:
Cardiolipin (CL) is an important component of the inner mitochondrial membrane where it constitutes about 20% of the total lipid composition. It is essential for the optimal function of numerous enzymes that are involved in mitochondrial energy metabolism (Wikipedia). Cardiolipin biosynthesis occurs mainly in the mitochondria, but there also exists an alternative synthesis route for CDP-diacylglycerol that takes place in the endoplasmic reticulum. This second route may supplement this pathway. All membrane-localized enzymes are coloured dark green in the image. First, dihydroxyacetone phosphate (or glycerone phosphate) from glycolysis is used by the cytosolic enzyme glycerol-3-phosphate dehydrogenase [NAD(+)] to synthesize sn-glycerol 3-phosphate. Second, the mitochondrial outer membrane enzyme glycerol-3-phosphate acyltransferase esterifies an acyl-group to the sn-1 position of sn-glycerol 3-phosphate to form 1-acyl-sn-glycerol 3-phosphate (lysophosphatidic acid or LPA). Third, the enzyme 1-acyl-sn-glycerol-3-phosphate acyltransferase converts LPA into phosphatidic acid (PA or 1,2-diacyl-sn-glycerol 3-phosphate) by esterifying an acyl-group to the sn-2 position of the glycerol backbone. PA is then transferred to the inner mitochondrial membrane to continue cardiolipin synthesis. Fourth, magnesium-dependent phosphatidate cytidylyltransferase catalyzes the conversion of PA into CDP-diacylglycerol. Fifth, CDP-diacylglycerol--glycerol-3-phosphate 3-phosphatidyltransferase synthesizes phosphatidylglycerophosphate (PGP). Sixth, phosphatidylglycerophosphatase and protein-tyrosine phosphatase dephosphorylates PGP to form phosphatidylglycerol (PG). Last, cardiolipin synthase catalyzes the synthesis of cardiolipin by transferring a phosphatidyl group from a second CDP-diacylglycerol to PG. It requires a divalent metal cation cofactor.

References:
PMID 15057822, PMID 22673903, PMID 15489334, PMID 15632090